iMM904 (bheavner/yeast_models): Sphingolipid Metabolism
Organism: Saccharomyces cerevisiae S288C
63 reactions and 21 genes.

1. sphingoid base phosphate phosphatase sphinganine 1 phosphatase endoplasmic reticulum (SBPP1er), EC 3.1.3, 3.1.3.-, 3.1.3.4
   H2O + Sphinganine 1 phosphate -> Phosphate + Sphinganine  (endoplasmic_Reticulum)
   Genes: LCB3 [YJL134W] or YSR3 [YKR053C]

2. Ceramide 1 synthase 24C endoplasmic reticular (CERS124er)
   Sphinganine + tetracosanoyl CoA n C240CoA -> Ceramide 1 Sphinganinen C240 + CoA + H  (endoplasmic_Reticulum)
   Genes: LAG1 [YHL003C] or LAC1 [YKL008C] or YDC1 [YPL087W]

3. alkaline ceramidase ceramide 1 endoplasmic reticulum (CERASE124er)
   Ceramide 1 Sphinganinen C240 + CoA + H -> Sphinganine + tetracosanoyl CoA n C240CoA  (endoplasmic_Reticulum)
   Genes: YDC1 [YPL087W]

4. Ceramide 1 synthase 26C endoplasmic reticular (CERS126er)
   Hexacosanoyl CoA n C260CoA + Sphinganine -> Ceramide 1 Sphinganinen C260 + CoA + H  (endoplasmic_Reticulum)
   Genes: LAG1 [YHL003C] or LAC1 [YKL008C] or YDC1 [YPL087W]

5. alkaline ceramidase ceramide 1 endoplasmic reticulum (CERASE126er)
   Ceramide 1 Sphinganinen C260 + CoA + H -> Hexacosanoyl CoA n C260CoA + Sphinganine  (endoplasmic_Reticulum)
   Genes: YDC1 [YPL087W]

6. Ceramide 2 synthase 26C endoplasmic reticular (CERS226er)
   Hexacosanoyl CoA n C260CoA + Phytosphingosine -> Ceramide 2 Phytosphingosinen C260 + CoA + H  (endoplasmic_Reticulum)
   Genes: LAG1 [YHL003C] or LAC1 [YKL008C] or YPC1 [YBR183W]

7. alkaline ceramidase ceramide 2 endoplasmic reticulum (CERASE226er)
   Ceramide 2 Phytosphingosinen C260 + CoA + H -> Hexacosanoyl CoA n C260CoA + Phytosphingosine  (endoplasmic_Reticulum)
   Genes: YDC1 [YPL087W] or YPC1 [YBR183W]

8. Ceramide 2 synthase 24C endoplasmic reticular (CERS224er)
   Phytosphingosine + tetracosanoyl CoA n C240CoA -> Ceramide 2 Phytosphingosinen C240 + CoA + H  (endoplasmic_Reticulum)
   Genes: LAG1 [YHL003C] or LAC1 [YKL008C] or YPC1 [YBR183W]

9. alkaline ceramidase ceramide 2 endoplasmic reticulum (CERASE224er)
   Ceramide 2 Phytosphingosinen C240 + CoA + H -> Phytosphingosine + tetracosanoyl CoA n C240CoA  (endoplasmic_Reticulum)
   Genes: YDC1 [YPL087W] or YPC1 [YBR183W]

10. sphingoid base phosphate phosphatase phytosphingosine 1 phosphate endoplasmic reticulum (SBPP2er), EC 3.1.3
   H2O + Phytosphingosine 1 phosphate -> Phosphate + Phytosphingosine  (endoplasmic_Reticulum)
   Genes: LCB3 [YJL134W] or YSR3 [YKR053C]

11. serine C palmitoyltransferase (SERPT), EC 2.3.1.50
   H + Palmitoyl CoA n C160CoA + L Serine -> 3 Dehydrosphinganine + CO2 + CoA  (cytosol)
   Genes: (LCB2 [YDR062W] and LCB1 [YMR296C]) and TSC3 [YBR058C-A]

12. 3 Dehydrosphinganine reductase (3DSPHR), EC 1.1.1.102
   3 Dehydrosphinganine + H + Nicotinamide adenine dinucleotide phosphate reduced -> NADP+ + Sphinganine  (cytosol)
   Genes: TSC10 [YBR265W]

13. Ceramide 1 synthase 24C (CERS124)
   Sphinganine + tetracosanoyl CoA n C240CoA -> Ceramide 1 Sphinganinen C240 + CoA + H  (cytosol)
   Genes: LAC1 [YKL008C] or LAG1 [YHL003C]

14. Ceramide 1 hydroxylase 24C (CERH124)
   Ceramide 1 Sphinganinen C240 + H + Nicotinamide adenine dinucleotide phosphate reduced + O2 -> Ceramide 2 Phytosphingosinen C240 + H2O + NADP+  (cytosol)
   Genes: SUR2 [YDR297W]

15. Ceramide 3 synthase 24C (CERS324)
   Ceramide 2 Phytosphingosinen C240 + H + Nicotinamide adenine dinucleotide phosphate reduced + O2 -> Ceramide 3 Phytosphingosinen C240OH + H2O + NADP+  (cytosol)
   Genes: SCS7 [YMR272C]

16. Inositol phosphorylceramide synthase ceramide 3 24C yeast specific (IPCS324_SC)
   Ceramide 3 Phytosphingosinen C240OH + 0.01 phosphatidyl 1D myo inositol yeast specific -> 0.01 1 2 Diacylglycerol yeast specific + 0.01 Inositol phosphorylceramide ceramide 3 24C yeast specific  (cytosol)
   Genes: AUR1 [YKL004W]

17. inositol phosphorylceramide ceramide 3 24C phospholipase C (IPC324PLC_SC)
   H2O + 0.01 Inositol phosphorylceramide ceramide 3 24C yeast specific -> Ceramide 3 Phytosphingosinen C240OH + H + 1D myo Inositol 1 phosphate  (cytosol)
   Genes: ISC1 [YER019W]

18. mannose inositol phosphorylceramide synthase ceramide 3 24C yeast specific (MIPCS324_SC)
   GDP D mannose + 0.01 Inositol phosphorylceramide ceramide 3 24C yeast specific -> GDP + H + 0.01 mannose inositol phosphorylceramide ceramide 3 24C yeast specific  (cytosol)
   Genes: (CSG2 [YBR036C] and SUR1 [YPL057C]) or (CSG2 [YBR036C] and CSH1 [YBR161W])

19. mannose inositol P 2 ceramide synthase ceramide 3 24C yeast specific (MIP2CS324_SC)
   0.01 mannose inositol phosphorylceramide ceramide 3 24C yeast specific + 0.01 phosphatidyl 1D myo inositol yeast specific -> 0.01 1 2 Diacylglycerol yeast specific + 0.01 mannose inositol P 2 ceramide ceramide 3 24C yeast specific  (cytosol)
   Genes: IPT1 [YDR072C]

20. Mannose inositol P 2 ceramide ceramide 3 24C phospholipase C (MIP2C324PLC_SC)
   H2O + 0.01 mannose inositol P 2 ceramide ceramide 3 24C yeast specific -> Ceramide 3 Phytosphingosinen C240OH + H + Mannose inositol P 2  (cytosol)
   Genes: ISC1 [YER019W]

21. Mannose inositol phosphorylceramide ceramide 3 24C phospholipase C (MIPC324PLC_SC)
   H2O + 0.01 mannose inositol phosphorylceramide ceramide 3 24C yeast specific -> Ceramide 3 Phytosphingosinen C240OH + H + mannose 1D myo Inositol 1 phosphate  (cytosol)
   Genes: ISC1 [YER019W]

22. Inositol phosphorylceramide synthase ceramide 2 24C yeast specific (IPCS224_SC)
   Ceramide 2 Phytosphingosinen C240 + 0.01 phosphatidyl 1D myo inositol yeast specific -> 0.01 1 2 Diacylglycerol yeast specific + 0.01 Inositol phosphorylceramide ceramide 2 24C yeast specific  (cytosol)
   Genes: AUR1 [YKL004W]

23. inositol phosphorylceramide ceramide 2 24C phospholipase C (IPC224PLC_SC)
   H2O + 0.01 Inositol phosphorylceramide ceramide 2 24C yeast specific -> Ceramide 2 Phytosphingosinen C240 + H + 1D myo Inositol 1 phosphate  (cytosol)
   Genes: ISC1 [YER019W]

24. mannose inositol phosphorylceramide synthase ceramide 2 24C yeast specific (MIPCS224_SC)
   GDP D mannose + 0.01 Inositol phosphorylceramide ceramide 2 24C yeast specific -> GDP + H + 0.01 mannose inositol phosphorylceramide ceramide 2 24C yeast specific  (cytosol)
   Genes: (CSG2 [YBR036C] and SUR1 [YPL057C]) or (CSG2 [YBR036C] and CSH1 [YBR161W])

25. mannose inositol P 2 ceramide synthase ceramide 2 26C yeast specific (MIP2CS224_SC)
   0.01 mannose inositol phosphorylceramide ceramide 2 24C yeast specific + 0.01 phosphatidyl 1D myo inositol yeast specific -> 0.01 1 2 Diacylglycerol yeast specific + 0.01 mannose inositol P 2 ceramide ceramide 2 24C yeast specific  (cytosol)
   Genes: IPT1 [YDR072C]

26. Mannose inositol P 2 ceramide ceramide 2 24C phospholipase C (MIP2C224PLC_SC)
   H2O + 0.01 mannose inositol P 2 ceramide ceramide 2 24C yeast specific -> Ceramide 2 Phytosphingosinen C240 + H + Mannose inositol P 2  (cytosol)
   Genes: ISC1 [YER019W]

27. Mannose inositol phosphorylceramide ceramide 2 24C phospholipase C (MIPC224PLC_SC)
   H2O + 0.01 mannose inositol phosphorylceramide ceramide 2 24C yeast specific -> Ceramide 2 Phytosphingosinen C240 + H + mannose 1D myo Inositol 1 phosphate  (cytosol)
   Genes: ISC1 [YER019W]

28. Ceramide 2 synthase 24C (CERS2_24)
   Ceramide 1 Sphinganinen C240 + H + Nicotinamide adenine dinucleotide phosphate reduced + O2 -> Ceramide 2 Sphinganinen C240OH + H2O + NADP+  (cytosol)
   Genes: SCS7 [YMR272C]

29. Inositol phosphorylceramide synthase ceramide 1 24C yeast specific (IPCS124_SC)
   Ceramide 1 Sphinganinen C240 + 0.01 phosphatidyl 1D myo inositol yeast specific -> 0.01 1 2 Diacylglycerol yeast specific + 0.01 Inositol phosphorylceramide ceramide 1 24C yeast specific  (cytosol)
   Genes: AUR1 [YKL004W]

30. inositol phosphorylceramide ceramide 1 24C phospholipase C (IPC124PLC_SC)
   H2O + 0.01 Inositol phosphorylceramide ceramide 1 24C yeast specific -> Ceramide 1 Sphinganinen C240 + H + 1D myo Inositol 1 phosphate  (cytosol)
   Genes: ISC1 [YER019W]

31. mannose inositiol phophorylceramide synthase ceramide 1 24C yeast specific (MIPCS124_SC)
   GDP D mannose + 0.01 Inositol phosphorylceramide ceramide 1 24C yeast specific -> GDP + H + 0.01 mannose inositol phosphorylceramide ceramide 1 24C yeast specific  (cytosol)
   Genes: (CSG2 [YBR036C] and SUR1 [YPL057C]) or (CSG2 [YBR036C] and CSH1 [YBR161W])

32. mannose inositol P 2 ceramide synthase ceramide 1 24C yeast specific (MIP2CS124_SC)
   0.01 mannose inositol phosphorylceramide ceramide 1 24C yeast specific + 0.01 phosphatidyl 1D myo inositol yeast specific -> 0.01 1 2 Diacylglycerol yeast specific + 0.01 mannose inositol P 2 ceramide ceramide 1 24C yeast specific  (cytosol)
   Genes: IPT1 [YDR072C]

33. Mannose inositol P 2 ceramide ceramide 1 24C phospholipase C (MIP2C124PLC_SC)
   H2O + 0.01 mannose inositol P 2 ceramide ceramide 1 24C yeast specific -> Ceramide 1 Sphinganinen C240 + H + Mannose inositol P 2  (cytosol)
   Genes: ISC1 [YER019W]

34. Mannose inositol phosphorylceramide ceramide 1 24C phospholipase C (MIPC124PLC_SC)
   H2O + 0.01 mannose inositol phosphorylceramide ceramide 1 24C yeast specific -> Ceramide 1 Sphinganinen C240 + H + mannose 1D myo Inositol 1 phosphate  (cytosol)
   Genes: ISC1 [YER019W]

35. Ceramide 1 synthase 26C (CERS126)
   Hexacosanoyl CoA n C260CoA + Sphinganine -> Ceramide 1 Sphinganinen C260 + CoA + H  (cytosol)
   Genes: LAC1 [YKL008C] or LAG1 [YHL003C]

36. Ceramide 1 hydroxylase 26C (CERH126)
   Ceramide 1 Sphinganinen C260 + H + Nicotinamide adenine dinucleotide phosphate reduced + O2 -> Ceramide 2 Phytosphingosinen C260 + H2O + NADP+  (cytosol)
   Genes: SUR2 [YDR297W]

37. Ceramide 3 synthase 26C (CERS326)
   Ceramide 2 Phytosphingosinen C260 + H + Nicotinamide adenine dinucleotide phosphate reduced + O2 -> Ceramide 3 Phytosphingosinen C260OH + H2O + NADP+  (cytosol)
   Genes: SCS7 [YMR272C]

38. Inositol phosphorylceramide synthase ceramide 3 26C yeast specific (IPCS326_SC)
   Ceramide 3 Phytosphingosinen C260OH + 0.01 phosphatidyl 1D myo inositol yeast specific -> 0.01 1 2 Diacylglycerol yeast specific + 0.01 Inositol phosphorylceramide ceramide 3 26C yeast specific  (cytosol)
   Genes: AUR1 [YKL004W]

39. inositol phosphorylceramide ceramide 3 26C phospholipase C (IPC326PLC_SC)
   H2O + 0.01 Inositol phosphorylceramide ceramide 3 26C yeast specific -> Ceramide 3 Phytosphingosinen C260OH + H + 1D myo Inositol 1 phosphate  (cytosol)
   Genes: ISC1 [YER019W]

40. mannose inositol phosphorylceramide synthase ceramide 3 26C yeast specific (MIPCS326_SC)
   GDP D mannose + 0.01 Inositol phosphorylceramide ceramide 3 26C yeast specific -> GDP + H + 0.01 mannose inositol phosphorylceramide ceramide 3 26C  (cytosol)
   Genes: (CSG2 [YBR036C] and SUR1 [YPL057C]) or (CSG2 [YBR036C] and CSH1 [YBR161W])

41. mannose inositol P 2 ceramide synthase ceramide 3 26C yeast specific (MIP2CS326_SC)
   0.01 mannose inositol phosphorylceramide ceramide 3 26C + 0.01 phosphatidyl 1D myo inositol yeast specific -> 0.01 1 2 Diacylglycerol yeast specific + 0.01 mannose inositol P 2 ceramide ceramide 3 26C yeast specific  (cytosol)
   Genes: IPT1 [YDR072C]

42. Mannose inositol P 2 ceramide ceramide 3 26C phospholipase C (MIP2C326PLC_SC)
   H2O + 0.01 mannose inositol P 2 ceramide ceramide 3 26C yeast specific -> Ceramide 3 Phytosphingosinen C260OH + H + Mannose inositol P 2  (cytosol)
   Genes: ISC1 [YER019W]

43. Mannose inositol phosphorylceramide ceramide 3 26C phospholipase C (MIPC326PLC_SC)
   H2O + 0.01 mannose inositol phosphorylceramide ceramide 3 26C -> Ceramide 3 Phytosphingosinen C260OH + H + mannose 1D myo Inositol 1 phosphate  (cytosol)
   Genes: ISC1 [YER019W]

44. Inositol phosphoryceramide synthase ceramide 2 26C yeast specific (IPCS226_SC)
   Ceramide 2 Phytosphingosinen C260 + 0.01 phosphatidyl 1D myo inositol yeast specific -> 0.01 1 2 Diacylglycerol yeast specific + 0.01 Inositol phosphorylceramide ceramide 2 26C yeast specific  (cytosol)
   Genes: AUR1 [YKL004W]

45. inositol phosphorylceramide ceramide 2 26C phospholipase C (IPC226PLC_SC)
   H2O + 0.01 Inositol phosphorylceramide ceramide 2 26C yeast specific -> Ceramide 2 Phytosphingosinen C260 + H + 1D myo Inositol 1 phosphate  (cytosol)
   Genes: ISC1 [YER019W]

46. mannose inositol phosphorylceramide synthase ceramide 2 26C yeast specific (MIPCS226_SC)
   GDP D mannose + 0.01 Inositol phosphorylceramide ceramide 2 26C yeast specific -> GDP + H + 0.01 mannose inositol phosphorylceramide ceramide 2 26C yeast specific  (cytosol)
   Genes: (CSG2 [YBR036C] and SUR1 [YPL057C]) or (CSG2 [YBR036C] and CSH1 [YBR161W])

47. mannose inositol P 2 ceramide synthase ceramide 2 24C yeast specific (MIP2CS226_SC)
   0.01 mannose inositol phosphorylceramide ceramide 2 26C yeast specific + 0.01 phosphatidyl 1D myo inositol yeast specific -> 0.01 1 2 Diacylglycerol yeast specific + 0.01 mannose inositol P 2 ceramide ceramide 2 26C yeast specific  (cytosol)
   Genes: IPT1 [YDR072C]

48. Mannose inositol P 2 ceramide ceramide 2 26C phospholipase C (MIP2C226PLC_SC)
   H2O + 0.01 mannose inositol P 2 ceramide ceramide 2 26C yeast specific -> Ceramide 2 Phytosphingosinen C260 + H + Mannose inositol P 2  (cytosol)
   Genes: ISC1 [YER019W]

49. Mannose inositol phosphorylceramide ceramide 2 26C phospholipase C (MIPC226PLC_SC)
   H2O + 0.01 mannose inositol phosphorylceramide ceramide 2 26C yeast specific -> Ceramide 2 Phytosphingosinen C260 + H + mannose 1D myo Inositol 1 phosphate  (cytosol)
   Genes: ISC1 [YER019W]

50. Ceramide 2 synthase 26C (CERS2_26)
   Ceramide 1 Sphinganinen C260 + H + Nicotinamide adenine dinucleotide phosphate reduced + O2 -> Ceramide 2 Sphinganinen C260OH + H2O + NADP+  (cytosol)
   Genes: SCS7 [YMR272C]

51. Inositol phosphorylceramide synthase ceramide 1 26C yeast specific (IPCS126_SC)
   Ceramide 1 Sphinganinen C260 + 0.01 phosphatidyl 1D myo inositol yeast specific -> 0.01 1 2 Diacylglycerol yeast specific + 0.01 Inositol phosphorylceramide ceramide 1 26C yeast specific  (cytosol)
   Genes: AUR1 [YKL004W]

52. inositol phosphorylceramide ceramide 1 26C phospholipase C (IPC126PLC_SC)
   H2O + 0.01 Inositol phosphorylceramide ceramide 1 26C yeast specific -> Ceramide 1 Sphinganinen C260 + H + 1D myo Inositol 1 phosphate  (cytosol)
   Genes: ISC1 [YER019W]

53. mannose inositol phosphorylceramide synthase ceramide 1 26C yeast specific (MIPCS126_SC)
   GDP D mannose + 0.01 Inositol phosphorylceramide ceramide 1 26C yeast specific -> GDP + H + 0.01 mannose inositol phosphorylceramide ceramide 1 26C yeast specific  (cytosol)
   Genes: (CSG2 [YBR036C] and SUR1 [YPL057C]) or (CSG2 [YBR036C] and CSH1 [YBR161W])

54. mannose inositol P 2 ceramide synthase ceramide 1 26C yeast specific (MIP2CS126_SC)
   0.01 mannose inositol phosphorylceramide ceramide 1 26C yeast specific + 0.01 phosphatidyl 1D myo inositol yeast specific -> 0.01 1 2 Diacylglycerol yeast specific + 0.01 mannose inositol P 2 ceramide ceramide 1 26C yeast specific  (cytosol)
   Genes: IPT1 [YDR072C]

55. Mannose inositol P 2 ceramide ceramide 1 26C phospholipase C (MIP2C126PLC_SC)
   H2O + 0.01 mannose inositol P 2 ceramide ceramide 1 26C yeast specific -> Ceramide 1 Sphinganinen C260 + H + Mannose inositol P 2  (cytosol)
   Genes: ISC1 [YER019W]

56. Mannose inositol phosphorylceramide ceramide 1 26C phospholipase C (MIPC126PLC_SC)
   H2O + 0.01 mannose inositol phosphorylceramide ceramide 1 26C yeast specific -> Ceramide 1 Sphinganinen C260 + H + mannose 1D myo Inositol 1 phosphate  (cytosol)
   Genes: ISC1 [YER019W]

57. Phytosphingosine synthesis (PSPHS), EC 1.14.13.169
   H + Nicotinamide adenine dinucleotide phosphate reduced + O2 + Sphinganine -> H2O + NADP+ + Phytosphingosine  (cytosol)
   Genes: SUR2 [YDR297W]

58. Ceramide 2 synthase 24C (CERS224)
   Phytosphingosine + tetracosanoyl CoA n C240CoA -> Ceramide 2 Phytosphingosinen C240 + CoA + H  (cytosol)
   Genes: LAC1 [YKL008C] or LAG1 [YHL003C]

59. Ceramide 2 synthase 26C (CERS226)
   Hexacosanoyl CoA n C260CoA + Phytosphingosine -> Ceramide 2 Phytosphingosinen C260 + CoA + H  (cytosol)
   Genes: LAC1 [YKL008C] or LAG1 [YHL003C]

60. sphingolipid long chain base kinase phytosphingosine (SLCBK2), EC 2.7.1.91
   ATP + Phytosphingosine -> ADP + H + Phytosphingosine 1 phosphate  (cytosol)
   Genes: LCB4 [YOR171C] or LCB5 [YLR260W]

61. phytosphingosine phosphate lyase (PSPHPL), EC 4.1.2.27
   Phytosphingosine 1 phosphate -> 2 Hydroxy hexadecanal + Ethanolamine phosphate  (cytosol)
   Genes: DPL1 [YDR294C]

62. sphingolipid long chain base kinase sphinganine (SLCBK1), EC 2.7.1.91
   ATP + Sphinganine -> ADP + H + Sphinganine 1 phosphate  (cytosol)
   Genes: LCB5 [YLR260W] or LCB4 [YOR171C]

63. sphinganine phosphate lyase (SPHPL), EC 4.1.2.27
   Sphinganine 1 phosphate -> Ethanolamine phosphate + Hexadecanal  (cytosol)
   Genes: DPL1 [YDR294C]